De Novo Triacylglycerol Biosynthesis TG(20:0/i-20:0/12:0) (SMP0159990)

Organism: Bos taurus
Category: Metabolite Pathway / Metabolic
Propagated by homology from SMP0034303

Summary:
A triglyceride (TG, triacylglycerol, TAG, or triacylglyceride) is an ester derived from glycerol and three fatty acids. Triglycerides are the main constituents of body fat in humans and other animals, as well as vegetable fat. They are also present in the blood to enable the bidirectional transference of adipose fat and blood glucose from the liver, and are a major component of human skin oils. (Wikipedia) De novo biosynthesis of triglycerides is also known as the phosphatidic acid pathway, and it is mainly associated with the liver and adipose tissue. All membrane-localized enzymes are coloured dark green in the image. First, dihydroxyacetone phosphate (or glycerone phosphate) from glycolysis is used by the cytosolic enzyme glycerol-3-phosphate dehydrogenase [NAD(+)] to synthesize sn-glycerol 3-phosphate. Second, the mitochondrial outer membrane enzyme glycerol-3-phosphate acyltransferase esterifies an acyl-group to the sn-1 position of sn-glycerol 3-phosphate to form 1-acyl-sn-glycerol 3-phosphate (lysophosphatidic acid or LPA). The next three steps are localized to the endoplasmic reticulum membrane. The enzyme 1-acyl-sn-glycerol-3-phosphate acyltransferase converts LPA into phosphatidic acid (1,2-diacyl-sn-glycerol 3-phosphate) by esterifying an acyl-group to the sn-2 position of the glycerol backbone. Next, magnesium-dependent phosphatidate phosphatase catalyzes the conversion of phosphatidic acid into diacylglycerol. Last, the enzyme diacylglycerol O-acyltransferase synthesizes triacylglycerol from diacylglycerol and a fatty acyl-CoA.

Reactions among these elements:
1. Dihydroxyacetone phosphate + NADH => Glycerol 3-phosphate + NAD; catalyst: Glycerol-3-phosphate dehydrogenase [NAD(+)], cytoplasmic (GPD1)
2. Eicosanoyl-CoA + Glycerol 3-phosphate => Coenzyme A + LysoPA(20:0/0:0); catalyst: Glycerol-3-phosphate acyltransferase (GNPAT)
3. LysoPA(20:0/0:0) + Isoeicosanoyl-CoA => Coenzyme A + PA(20:0/i-20:0); catalyst: 1-Acyl-sn-glycerol-3-phosphate acyltransferase (AGPAT1)
4. PA(20:0/i-20:0) + Water => DG(20:0/i-20:0/0:0) + Phosphate; catalyst: Phosphatidate phosphatase
5. DG(20:0/i-20:0/0:0) + Lauroyl-CoA => TG(20:0/i-20:0/12:0) + Coenzyme A; catalyst: Diacylglycerol O-acyltransferase

Proteins:
Glycerol-3-phosphate dehydrogenase [NAD(+)], cytoplasmic (GPD1, Q5EA88)

Metabolites:
Coenzyme A; DG(20:0/i-20:0/0:0); Dihydroxyacetone phosphate; Eicosanoyl-CoA; Glycerol 3-phosphate; Hydrogen Ion; Isoeicosanoyl-CoA; Lauroyl-CoA; LysoPA(20:0/0:0); NAD; NADH; PA(20:0/i-20:0); Phosphate; TG(20:0/i-20:0/12:0); Water

References:
PMID 16305752, PMID 16276094, PMID 11860120, PMID 19393038, PMID 11827942, PMID 12077321